iML1515_TFA (SchubertP/DeleteriousGenes): Reactions with no subsystem (part 15 of 30)
Organism: Escherichia coli str. K-12 substr. MG1655
5510 reactions and 2 genes.

2279. forward use variable for ADNtex (V_FU_ADNtex)
   1000 flux forward coupling for R_ADNtex → 1000 ∆rG' forward coupling for R_ADNtex + simultaneous use for R_ADNtex  (cytosol)

2280. forward use variable for NADPHQR2 (V_FU_NADPHQR2)
   1000 flux forward coupling for R_NADPHQR2 → 1000 ∆rG' forward coupling for R_NADPHQR2  (cytosol)

2281. transformed Gibbs energy of reaction for NADPHQR2 (V_DRG_NADPHQR2)
   ∆rG' for R_NADPHQR2 ⇌ ∆rG' forward coupling for R_NADPHQR2  (cytosol)

2282. forward use variable for NADPHQR3 (V_FU_NADPHQR3)
   1000 flux forward coupling for R_NADPHQR3 → 1000 ∆rG' forward coupling for R_NADPHQR3  (cytosol)

2283. transformed Gibbs energy of reaction for NADPHQR3 (V_DRG_NADPHQR3)
   ∆rG' for R_NADPHQR3 ⇌ ∆rG' forward coupling for R_NADPHQR3  (cytosol)

2284. forward use variable for NADPHQR4 (V_FU_NADPHQR4)
   1000 flux forward coupling for R_NADPHQR4 → 1000 ∆rG' forward coupling for R_NADPHQR4  (cytosol)

2285. transformed Gibbs energy of reaction for NADPHQR4 (V_DRG_NADPHQR4)
   ∆rG' for R_NADPHQR4 ⇌ ∆rG' forward coupling for R_NADPHQR4  (cytosol)

2286. reverse use variable for AGMtex (V_RU_AGMtex)
   1000 flux reverse coupling for R_AGMtex → 1000 ∆rG' reverse coupling for R_AGMtex + simultaneous use for R_AGMtex  (cytosol)

2287. transformed Gibbs energy of reaction for AGMtex (V_DRG_AGMtex)
   ∆rG' for R_AGMtex + ∆rG' reverse coupling for R_AGMtex ⇌ ∆rG' forward coupling for R_AGMtex  (cytosol)

2288. forward use variable for AGMtex (V_FU_AGMtex)
   1000 flux forward coupling for R_AGMtex → 1000 ∆rG' forward coupling for R_AGMtex + simultaneous use for R_AGMtex  (cytosol)

2289. reverse use variable for ALAtex (V_RU_ALAtex)
   1000 flux reverse coupling for R_ALAtex → 1000 ∆rG' reverse coupling for R_ALAtex + simultaneous use for R_ALAtex  (cytosol)

2290. transformed Gibbs energy of reaction for ALAtex (V_DRG_ALAtex)
   ∆rG' for R_ALAtex + ∆rG' reverse coupling for R_ALAtex ⇌ ∆rG' forward coupling for R_ALAtex  (cytosol)

2291. forward use variable for ALAtex (V_FU_ALAtex)
   1000 flux forward coupling for R_ALAtex → 1000 ∆rG' forward coupling for R_ALAtex + simultaneous use for R_ALAtex  (cytosol)

2292. reverse use variable for BALAtex (V_RU_BALAtex)
   1000 flux reverse coupling for R_BALAtex → 1000 ∆rG' reverse coupling for R_BALAtex + simultaneous use for R_BALAtex  (cytosol)

2293. transformed Gibbs energy of reaction for BALAtex (V_DRG_BALAtex)
   ∆rG' for R_BALAtex + ∆rG' reverse coupling for R_BALAtex ⇌ ∆rG' forward coupling for R_BALAtex  (cytosol)

2294. forward use variable for BALAtex (V_FU_BALAtex)
   1000 flux forward coupling for R_BALAtex → 1000 ∆rG' forward coupling for R_BALAtex + simultaneous use for R_BALAtex  (cytosol)

2295. reverse use variable for DALAtex (V_RU_DALAtex)
   1000 flux reverse coupling for R_DALAtex → 1000 ∆rG' reverse coupling for R_DALAtex + simultaneous use for R_DALAtex  (cytosol)

2296. transformed Gibbs energy of reaction for DALAtex (V_DRG_DALAtex)
   ∆rG' for R_DALAtex + ∆rG' reverse coupling for R_DALAtex ⇌ ∆rG' forward coupling for R_DALAtex  (cytosol)

2297. forward use variable for DALAtex (V_FU_DALAtex)
   1000 flux forward coupling for R_DALAtex → 1000 ∆rG' forward coupling for R_DALAtex + simultaneous use for R_DALAtex  (cytosol)

2298. reverse use variable for MANGLYCtex (V_RU_MANGLYCtex)
   1000 flux reverse coupling for R_MANGLYCtex → 1000 ∆rG' reverse coupling for R_MANGLYCtex + simultaneous use for R_MANGLYCtex  (cytosol)

2299. transformed Gibbs energy of reaction for MANGLYCtex (V_DRG_MANGLYCtex)
   ∆rG' for R_MANGLYCtex + ∆rG' reverse coupling for R_MANGLYCtex ⇌ ∆rG' forward coupling for R_MANGLYCtex  (cytosol)

2300. forward use variable for MANGLYCtex (V_FU_MANGLYCtex)
   1000 flux forward coupling for R_MANGLYCtex → 1000 ∆rG' forward coupling for R_MANGLYCtex + simultaneous use for R_MANGLYCtex  (cytosol)

2301. reverse use variable for AMPtex (V_RU_AMPtex)
   1000 flux reverse coupling for R_AMPtex → 1000 ∆rG' reverse coupling for R_AMPtex + simultaneous use for R_AMPtex  (cytosol)

2302. transformed Gibbs energy of reaction for AMPtex (V_DRG_AMPtex)
   ∆rG' for R_AMPtex + ∆rG' reverse coupling for R_AMPtex ⇌ ∆rG' forward coupling for R_AMPtex  (cytosol)

2303. forward use variable for AMPtex (V_FU_AMPtex)
   1000 flux forward coupling for R_AMPtex → 1000 ∆rG' forward coupling for R_AMPtex + simultaneous use for R_AMPtex  (cytosol)

2304. forward use variable for XTSNH (V_FU_XTSNH)
   1000 flux forward coupling for R_XTSNH → 1000 ∆rG' forward coupling for R_XTSNH  (cytosol)

2305. transformed Gibbs energy of reaction for XTSNH (V_DRG_XTSNH)
   ∆rG' for R_XTSNH ⇌ ∆rG' forward coupling for R_XTSNH  (cytosol)

2306. reverse use variable for FRUURt2rpp (V_RU_FRUURt2rpp)
   1000 flux reverse coupling for R_FRUURt2rpp → 1000 ∆rG' reverse coupling for R_FRUURt2rpp + simultaneous use for R_FRUURt2rpp  (cytosol)

2307. transformed Gibbs energy of reaction for FRUURt2rpp (V_DRG_FRUURt2rpp)
   ∆rG' for R_FRUURt2rpp + ∆rG' reverse coupling for R_FRUURt2rpp ⇌ ∆rG' forward coupling for R_FRUURt2rpp  (cytosol)

2308. forward use variable for FRUURt2rpp (V_FU_FRUURt2rpp)
   1000 flux forward coupling for R_FRUURt2rpp → 1000 ∆rG' forward coupling for R_FRUURt2rpp + simultaneous use for R_FRUURt2rpp  (cytosol)

2309. reverse use variable for FRUURtex (V_RU_FRUURtex)
   1000 flux reverse coupling for R_FRUURtex → 1000 ∆rG' reverse coupling for R_FRUURtex + simultaneous use for R_FRUURtex  (cytosol)

2310. transformed Gibbs energy of reaction for FRUURtex (V_DRG_FRUURtex)
   ∆rG' for R_FRUURtex + ∆rG' reverse coupling for R_FRUURtex ⇌ ∆rG' forward coupling for R_FRUURtex  (cytosol)

2311. forward use variable for FRUURtex (V_FU_FRUURtex)
   1000 flux forward coupling for R_FRUURtex → 1000 ∆rG' forward coupling for R_FRUURtex + simultaneous use for R_FRUURtex  (cytosol)

2312. reverse use variable for ARBtex (V_RU_ARBtex)
   1000 flux reverse coupling for R_ARBtex → 1000 ∆rG' reverse coupling for R_ARBtex + simultaneous use for R_ARBtex  (cytosol)

2313. transformed Gibbs energy of reaction for ARBtex (V_DRG_ARBtex)
   ∆rG' for R_ARBtex + ∆rG' reverse coupling for R_ARBtex ⇌ ∆rG' forward coupling for R_ARBtex  (cytosol)

2314. forward use variable for ARBtex (V_FU_ARBtex)
   1000 flux forward coupling for R_ARBtex → 1000 ∆rG' forward coupling for R_ARBtex + simultaneous use for R_ARBtex  (cytosol)

2315. reverse use variable for ARGtex (V_RU_ARGtex)
   1000 flux reverse coupling for R_ARGtex → 1000 ∆rG' reverse coupling for R_ARGtex + simultaneous use for R_ARGtex  (cytosol)

2316. transformed Gibbs energy of reaction for ARGtex (V_DRG_ARGtex)
   ∆rG' for R_ARGtex + ∆rG' reverse coupling for R_ARGtex ⇌ ∆rG' forward coupling for R_ARGtex  (cytosol)

2317. forward use variable for ARGtex (V_FU_ARGtex)
   1000 flux forward coupling for R_ARGtex → 1000 ∆rG' forward coupling for R_ARGtex + simultaneous use for R_ARGtex  (cytosol)

2318. forward use variable for INSH (V_FU_INSH)
   1000 flux forward coupling for R_INSH → 1000 ∆rG' forward coupling for R_INSH  (cytosol)

2319. transformed Gibbs energy of reaction for INSH (V_DRG_INSH)
   ∆rG' for R_INSH ⇌ ∆rG' forward coupling for R_INSH  (cytosol)

2320. reverse use variable for ASCBtex (V_RU_ASCBtex)
   1000 flux reverse coupling for R_ASCBtex → 1000 ∆rG' reverse coupling for R_ASCBtex + simultaneous use for R_ASCBtex  (cytosol)

2321. transformed Gibbs energy of reaction for ASCBtex (V_DRG_ASCBtex)
   ∆rG' for R_ASCBtex + ∆rG' reverse coupling for R_ASCBtex ⇌ ∆rG' forward coupling for R_ASCBtex  (cytosol)

2322. forward use variable for ASCBtex (V_FU_ASCBtex)
   1000 flux forward coupling for R_ASCBtex → 1000 ∆rG' forward coupling for R_ASCBtex + simultaneous use for R_ASCBtex  (cytosol)

2323. forward use variable for FACOAL100t2pp (V_FU_FACOAL100t2pp)
   1000 flux forward coupling for R_FACOAL100t2pp → 1000 ∆rG' forward coupling for R_FACOAL100t2pp  (cytosol)

2324. transformed Gibbs energy of reaction for FACOAL100t2pp (V_DRG_FACOAL100t2pp)
   ∆rG' for R_FACOAL100t2pp ⇌ ∆rG' forward coupling for R_FACOAL100t2pp  (cytosol)

2325. forward use variable for RIBabcpp (V_FU_RIBabcpp)
   1000 flux forward coupling for R_RIBabcpp → 1000 ∆rG' forward coupling for R_RIBabcpp  (cytosol)

2326. transformed Gibbs energy of reaction for RIBabcpp (V_DRG_RIBabcpp)
   ∆rG' for R_RIBabcpp ⇌ ∆rG' forward coupling for R_RIBabcpp  (cytosol)

2327. forward use variable for ECAtpp (V_FU_ECAtpp)
   1000 flux forward coupling for R_ECAtpp → 1000 ∆rG' forward coupling for R_ECAtpp  (cytosol)

2328. transformed Gibbs energy of reaction for ECAtpp (V_DRG_ECAtpp)
   ∆rG' for R_ECAtpp ⇌ ∆rG' forward coupling for R_ECAtpp  (cytosol)

2329. forward use variable for O16AT (V_FU_O16AT)
   1000 flux forward coupling for R_O16AT → 1000 ∆rG' forward coupling for R_O16AT  (cytosol)

2330. transformed Gibbs energy of reaction for O16AT (V_DRG_O16AT)
   ∆rG' for R_O16AT ⇌ ∆rG' forward coupling for R_O16AT  (cytosol)

2331. forward use variable for O16GALFT (V_FU_O16GALFT)
   1000 flux forward coupling for R_O16GALFT → 1000 ∆rG' forward coupling for R_O16GALFT  (cytosol)

2332. transformed Gibbs energy of reaction for O16GALFT (V_DRG_O16GALFT)
   ∆rG' for R_O16GALFT ⇌ ∆rG' forward coupling for R_O16GALFT  (cytosol)

2333. forward use variable for O16GLCT2 (V_FU_O16GLCT2)
   1000 flux forward coupling for R_O16GLCT2 → 1000 ∆rG' forward coupling for R_O16GLCT2  (cytosol)

2334. transformed Gibbs energy of reaction for O16GLCT2 (V_DRG_O16GLCT2)
   ∆rG' for R_O16GLCT2 ⇌ ∆rG' forward coupling for R_O16GLCT2  (cytosol)

2335. forward use variable for O16AUNDtpp (V_FU_O16AUNDtpp)
   1000 flux forward coupling for R_O16AUNDtpp → 1000 ∆rG' forward coupling for R_O16AUNDtpp  (cytosol)

2336. transformed Gibbs energy of reaction for O16AUNDtpp (V_DRG_O16AUNDtpp)
   ∆rG' for R_O16AUNDtpp ⇌ ∆rG' forward coupling for R_O16AUNDtpp  (cytosol)

2337. forward use variable for O16AP1pp (V_FU_O16AP1pp)
   1000 flux forward coupling for R_O16AP1pp → 1000 ∆rG' forward coupling for R_O16AP1pp  (cytosol)

2338. transformed Gibbs energy of reaction for O16AP1pp (V_DRG_O16AP1pp)
   ∆rG' for R_O16AP1pp ⇌ ∆rG' forward coupling for R_O16AP1pp  (cytosol)

2339. forward use variable for GPDDA3pp (V_FU_GPDDA3pp)
   1000 flux forward coupling for R_GPDDA3pp → 1000 ∆rG' forward coupling for R_GPDDA3pp  (cytosol)

2340. transformed Gibbs energy of reaction for GPDDA3pp (V_DRG_GPDDA3pp)
   ∆rG' for R_GPDDA3pp ⇌ ∆rG' forward coupling for R_GPDDA3pp  (cytosol)

2341. forward use variable for GPDDA4pp (V_FU_GPDDA4pp)
   1000 flux forward coupling for R_GPDDA4pp → 1000 ∆rG' forward coupling for R_GPDDA4pp  (cytosol)

2342. transformed Gibbs energy of reaction for GPDDA4pp (V_DRG_GPDDA4pp)
   ∆rG' for R_GPDDA4pp ⇌ ∆rG' forward coupling for R_GPDDA4pp  (cytosol)

2343. forward use variable for GPDDA2pp (V_FU_GPDDA2pp)
   1000 flux forward coupling for R_GPDDA2pp → 1000 ∆rG' forward coupling for R_GPDDA2pp  (cytosol)

2344. transformed Gibbs energy of reaction for GPDDA2pp (V_DRG_GPDDA2pp)
   ∆rG' for R_GPDDA2pp ⇌ ∆rG' forward coupling for R_GPDDA2pp  (cytosol)

2345. forward use variable for FACOAL120t2pp (V_FU_FACOAL120t2pp)
   1000 flux forward coupling for R_FACOAL120t2pp → 1000 ∆rG' forward coupling for R_FACOAL120t2pp  (cytosol)

2346. transformed Gibbs energy of reaction for FACOAL120t2pp (V_DRG_FACOAL120t2pp)
   ∆rG' for R_FACOAL120t2pp ⇌ ∆rG' forward coupling for R_FACOAL120t2pp  (cytosol)

2347. reverse use variable for GLYCAt2rpp (V_RU_GLYCAt2rpp)
   1000 flux reverse coupling for R_GLYCAt2rpp → 1000 ∆rG' reverse coupling for R_GLYCAt2rpp + simultaneous use for R_GLYCAt2rpp  (cytosol)

2348. transformed Gibbs energy of reaction for GLYCAt2rpp (V_DRG_GLYCAt2rpp)
   ∆rG' for R_GLYCAt2rpp + ∆rG' reverse coupling for R_GLYCAt2rpp ⇌ ∆rG' forward coupling for R_GLYCAt2rpp  (cytosol)

2349. forward use variable for GLYCAt2rpp (V_FU_GLYCAt2rpp)
   1000 flux forward coupling for R_GLYCAt2rpp → 1000 ∆rG' forward coupling for R_GLYCAt2rpp + simultaneous use for R_GLYCAt2rpp  (cytosol)

2350. reverse use variable for GLYCAtex (V_RU_GLYCAtex)
   1000 flux reverse coupling for R_GLYCAtex → 1000 ∆rG' reverse coupling for R_GLYCAtex + simultaneous use for R_GLYCAtex  (cytosol)

2351. transformed Gibbs energy of reaction for GLYCAtex (V_DRG_GLYCAtex)
   ∆rG' for R_GLYCAtex + ∆rG' reverse coupling for R_GLYCAtex ⇌ ∆rG' forward coupling for R_GLYCAtex  (cytosol)

2352. forward use variable for GLYCAtex (V_FU_GLYCAtex)
   1000 flux forward coupling for R_GLYCAtex → 1000 ∆rG' forward coupling for R_GLYCAtex + simultaneous use for R_GLYCAtex  (cytosol)

2353. forward use variable for FACOAL140t2pp (V_FU_FACOAL140t2pp)
   1000 flux forward coupling for R_FACOAL140t2pp → 1000 ∆rG' forward coupling for R_FACOAL140t2pp  (cytosol)

2354. transformed Gibbs energy of reaction for FACOAL140t2pp (V_DRG_FACOAL140t2pp)
   ∆rG' for R_FACOAL140t2pp ⇌ ∆rG' forward coupling for R_FACOAL140t2pp  (cytosol)

2355. reverse use variable for BUTtex (V_RU_BUTtex)
   1000 flux reverse coupling for R_BUTtex → 1000 ∆rG' reverse coupling for R_BUTtex + simultaneous use for R_BUTtex  (cytosol)

2356. transformed Gibbs energy of reaction for BUTtex (V_DRG_BUTtex)
   ∆rG' for R_BUTtex + ∆rG' reverse coupling for R_BUTtex ⇌ ∆rG' forward coupling for R_BUTtex  (cytosol)

2357. forward use variable for BUTtex (V_FU_BUTtex)
   1000 flux forward coupling for R_BUTtex → 1000 ∆rG' forward coupling for R_BUTtex + simultaneous use for R_BUTtex  (cytosol)

2358. forward use variable for AGM4PCP (V_FU_AGM4PCP)
   1000 flux forward coupling for R_AGM4PCP → 1000 ∆rG' forward coupling for R_AGM4PCP  (cytosol)

2359. transformed Gibbs energy of reaction for AGM4PCP (V_DRG_AGM4PCP)
   ∆rG' for R_AGM4PCP ⇌ ∆rG' forward coupling for R_AGM4PCP  (cytosol)

2360. forward use variable for 4PCP (V_FU_4PCP)
   1000 flux forward coupling for R_4PCP → 1000 ∆rG' forward coupling for R_4PCP  (cytosol)

2361. transformed Gibbs energy of reaction for 4PCP (V_DRG_4PCP)
   ∆rG' for R_4PCP ⇌ ∆rG' forward coupling for R_4PCP  (cytosol)

2362. forward use variable for 4PCPpp (V_FU_4PCPpp)
   1000 flux forward coupling for R_4PCPpp → 1000 ∆rG' forward coupling for R_4PCPpp  (cytosol)

2363. transformed Gibbs energy of reaction for 4PCPpp (V_DRG_4PCPpp)
   ∆rG' for R_4PCPpp ⇌ ∆rG' forward coupling for R_4PCPpp  (cytosol)

2364. forward use variable for HCYSMT2 (V_FU_HCYSMT2)
   1000 flux forward coupling for R_HCYSMT2 → 1000 ∆rG' forward coupling for R_HCYSMT2  (cytosol)

2365. transformed Gibbs energy of reaction for HCYSMT2 (V_DRG_HCYSMT2)
   ∆rG' for R_HCYSMT2 ⇌ ∆rG' forward coupling for R_HCYSMT2  (cytosol)

2366. reverse use variable for FALDH2 (V_RU_FALDH2)
   1000 flux reverse coupling for R_FALDH2 → 1000 ∆rG' reverse coupling for R_FALDH2 + simultaneous use for R_FALDH2  (cytosol)

2367. transformed Gibbs energy of reaction for FALDH2 (V_DRG_FALDH2)
   ∆rG' for R_FALDH2 + ∆rG' reverse coupling for R_FALDH2 ⇌ ∆rG' forward coupling for R_FALDH2  (cytosol)

2368. forward use variable for FALDH2 (V_FU_FALDH2)
   1000 flux forward coupling for R_FALDH2 → 1000 ∆rG' forward coupling for R_FALDH2 + simultaneous use for R_FALDH2  (cytosol)

2369. reverse use variable for CHLtex (V_RU_CHLtex)
   1000 flux reverse coupling for R_CHLtex → 1000 ∆rG' reverse coupling for R_CHLtex + simultaneous use for R_CHLtex  (cytosol)

2370. transformed Gibbs energy of reaction for CHLtex (V_DRG_CHLtex)
   ∆rG' for R_CHLtex + ∆rG' reverse coupling for R_CHLtex ⇌ ∆rG' forward coupling for R_CHLtex  (cytosol)

2371. forward use variable for CHLtex (V_FU_CHLtex)
   1000 flux forward coupling for R_CHLtex → 1000 ∆rG' forward coupling for R_CHLtex + simultaneous use for R_CHLtex  (cytosol)

2372. forward use variable for GLYBabcpp (V_FU_GLYBabcpp)
   1000 flux forward coupling for R_GLYBabcpp → 1000 ∆rG' forward coupling for R_GLYBabcpp  (cytosol)

2373. transformed Gibbs energy of reaction for GLYBabcpp (V_DRG_GLYBabcpp)
   ∆rG' for R_GLYBabcpp ⇌ ∆rG' forward coupling for R_GLYBabcpp  (cytosol)

2374. forward use variable for GLYC3Pt6pp (V_FU_GLYC3Pt6pp)
   1000 flux forward coupling for R_GLYC3Pt6pp → 1000 ∆rG' forward coupling for R_GLYC3Pt6pp  (cytosol)

2375. transformed Gibbs energy of reaction for GLYC3Pt6pp (V_DRG_GLYC3Pt6pp)
   ∆rG' for R_GLYC3Pt6pp ⇌ ∆rG' forward coupling for R_GLYC3Pt6pp  (cytosol)

2376. reverse use variable for MMETtex (V_RU_MMETtex)
   1000 flux reverse coupling for R_MMETtex → 1000 ∆rG' reverse coupling for R_MMETtex + simultaneous use for R_MMETtex  (cytosol)

2377. transformed Gibbs energy of reaction for MMETtex (V_DRG_MMETtex)
   ∆rG' for R_MMETtex + ∆rG' reverse coupling for R_MMETtex ⇌ ∆rG' forward coupling for R_MMETtex  (cytosol)

2378. forward use variable for MMETtex (V_FU_MMETtex)
   1000 flux forward coupling for R_MMETtex → 1000 ∆rG' forward coupling for R_MMETtex + simultaneous use for R_MMETtex  (cytosol)

2379. reverse use variable for FE3tex (V_RU_FE3tex)
   1000 flux reverse coupling for R_FE3tex → 1000 ∆rG' reverse coupling for R_FE3tex + simultaneous use for R_FE3tex  (cytosol)

2380. transformed Gibbs energy of reaction for FE3tex (V_DRG_FE3tex)
   ∆rG' for R_FE3tex + ∆rG' reverse coupling for R_FE3tex ⇌ ∆rG' forward coupling for R_FE3tex  (cytosol)

2381. forward use variable for FE3tex (V_FU_FE3tex)
   1000 flux forward coupling for R_FE3tex → 1000 ∆rG' forward coupling for R_FE3tex + simultaneous use for R_FE3tex  (cytosol)

2382. forward use variable for MMETt2pp (V_FU_MMETt2pp)
   1000 flux forward coupling for R_MMETt2pp → 1000 ∆rG' forward coupling for R_MMETt2pp  (cytosol)

2383. transformed Gibbs energy of reaction for MMETt2pp (V_DRG_MMETt2pp)
   ∆rG' for R_MMETt2pp ⇌ ∆rG' forward coupling for R_MMETt2pp  (cytosol)

2384. reverse use variable for GLYCtpp (V_RU_GLYCtpp)
   1000 flux reverse coupling for R_GLYCtpp → 1000 ∆rG' reverse coupling for R_GLYCtpp + simultaneous use for R_GLYCtpp  (cytosol)

2385. transformed Gibbs energy of reaction for GLYCtpp (V_DRG_GLYCtpp)
   ∆rG' for R_GLYCtpp + ∆rG' reverse coupling for R_GLYCtpp ⇌ ∆rG' forward coupling for R_GLYCtpp  (cytosol)

2386. forward use variable for GLYCtpp (V_FU_GLYCtpp)
   1000 flux forward coupling for R_GLYCtpp → 1000 ∆rG' forward coupling for R_GLYCtpp + simultaneous use for R_GLYCtpp  (cytosol)

2387. forward use variable for GLNabcpp (V_FU_GLNabcpp)
   1000 flux forward coupling for R_GLNabcpp → 1000 ∆rG' forward coupling for R_GLNabcpp  (cytosol)

2388. transformed Gibbs energy of reaction for GLNabcpp (V_DRG_GLNabcpp)
   ∆rG' for R_GLNabcpp ⇌ ∆rG' forward coupling for R_GLNabcpp  (cytosol)

2389. reverse use variable for CO2tex (V_RU_CO2tex)
   1000 flux reverse coupling for R_CO2tex → 1000 ∆rG' reverse coupling for R_CO2tex + simultaneous use for R_CO2tex  (cytosol)

2390. transformed Gibbs energy of reaction for CO2tex (V_DRG_CO2tex)
   ∆rG' for R_CO2tex + ∆rG' reverse coupling for R_CO2tex ⇌ ∆rG' forward coupling for R_CO2tex  (cytosol)

2391. forward use variable for CO2tex (V_FU_CO2tex)
   1000 flux forward coupling for R_CO2tex → 1000 ∆rG' forward coupling for R_CO2tex + simultaneous use for R_CO2tex  (cytosol)

2392. forward use variable for GLUabcpp (V_FU_GLUabcpp)
   1000 flux forward coupling for R_GLUabcpp → 1000 ∆rG' forward coupling for R_GLUabcpp  (cytosol)

2393. transformed Gibbs energy of reaction for GLUabcpp (V_DRG_GLUabcpp)
   ∆rG' for R_GLUabcpp ⇌ ∆rG' forward coupling for R_GLUabcpp  (cytosol)

2394. reverse use variable for GLUABUTt7pp (V_RU_GLUABUTt7pp)
   1000 flux reverse coupling for R_GLUABUTt7pp → 1000 ∆rG' reverse coupling for R_GLUABUTt7pp + simultaneous use for R_GLUABUTt7pp  (cytosol)

2395. transformed Gibbs energy of reaction for GLUABUTt7pp (V_DRG_GLUABUTt7pp)
   ∆rG' for R_GLUABUTt7pp + ∆rG' reverse coupling for R_GLUABUTt7pp ⇌ ∆rG' forward coupling for R_GLUABUTt7pp  (cytosol)

2396. forward use variable for GLUABUTt7pp (V_FU_GLUABUTt7pp)
   1000 flux forward coupling for R_GLUABUTt7pp → 1000 ∆rG' forward coupling for R_GLUABUTt7pp + simultaneous use for R_GLUABUTt7pp  (cytosol)

2397. reverse use variable for GLUt2rpp (V_RU_GLUt2rpp)
   1000 flux reverse coupling for R_GLUt2rpp → 1000 ∆rG' reverse coupling for R_GLUt2rpp + simultaneous use for R_GLUt2rpp  (cytosol)

2398. transformed Gibbs energy of reaction for GLUt2rpp (V_DRG_GLUt2rpp)
   ∆rG' for R_GLUt2rpp + ∆rG' reverse coupling for R_GLUt2rpp ⇌ ∆rG' forward coupling for R_GLUt2rpp  (cytosol)

2399. forward use variable for GLUt2rpp (V_FU_GLUt2rpp)
   1000 flux forward coupling for R_GLUt2rpp → 1000 ∆rG' forward coupling for R_GLUt2rpp + simultaneous use for R_GLUt2rpp  (cytosol)

2400. reverse use variable for HCINNMt2rpp (V_RU_HCINNMt2rpp)
   1000 flux reverse coupling for R_HCINNMt2rpp → 1000 ∆rG' reverse coupling for R_HCINNMt2rpp + simultaneous use for R_HCINNMt2rpp  (cytosol)

2401. transformed Gibbs energy of reaction for HCINNMt2rpp (V_DRG_HCINNMt2rpp)
   ∆rG' for R_HCINNMt2rpp + ∆rG' reverse coupling for R_HCINNMt2rpp ⇌ ∆rG' forward coupling for R_HCINNMt2rpp  (cytosol)

2402. forward use variable for HCINNMt2rpp (V_FU_HCINNMt2rpp)
   1000 flux forward coupling for R_HCINNMt2rpp → 1000 ∆rG' forward coupling for R_HCINNMt2rpp + simultaneous use for R_HCINNMt2rpp  (cytosol)

2403. forward use variable for HISabcpp (V_FU_HISabcpp)
   1000 flux forward coupling for R_HISabcpp → 1000 ∆rG' forward coupling for R_HISabcpp  (cytosol)

2404. transformed Gibbs energy of reaction for HISabcpp (V_DRG_HISabcpp)
   ∆rG' for R_HISabcpp ⇌ ∆rG' forward coupling for R_HISabcpp  (cytosol)

2405. reverse use variable for HISt2rpp (V_RU_HISt2rpp)
   1000 flux reverse coupling for R_HISt2rpp → 1000 ∆rG' reverse coupling for R_HISt2rpp + simultaneous use for R_HISt2rpp  (cytosol)

2406. transformed Gibbs energy of reaction for HISt2rpp (V_DRG_HISt2rpp)
   ∆rG' for R_HISt2rpp + ∆rG' reverse coupling for R_HISt2rpp ⇌ ∆rG' forward coupling for R_HISt2rpp  (cytosol)

2407. forward use variable for HISt2rpp (V_FU_HISt2rpp)
   1000 flux forward coupling for R_HISt2rpp → 1000 ∆rG' forward coupling for R_HISt2rpp + simultaneous use for R_HISt2rpp  (cytosol)

2408. reverse use variable for GLYALDtpp (V_RU_GLYALDtpp)
   1000 flux reverse coupling for R_GLYALDtpp → 1000 ∆rG' reverse coupling for R_GLYALDtpp + simultaneous use for R_GLYALDtpp  (cytosol)

2409. transformed Gibbs energy of reaction for GLYALDtpp (V_DRG_GLYALDtpp)
   ∆rG' for R_GLYALDtpp + ∆rG' reverse coupling for R_GLYALDtpp ⇌ ∆rG' forward coupling for R_GLYALDtpp  (cytosol)

2410. forward use variable for GLYALDtpp (V_FU_GLYALDtpp)
   1000 flux forward coupling for R_GLYALDtpp → 1000 ∆rG' forward coupling for R_GLYALDtpp + simultaneous use for R_GLYALDtpp  (cytosol)

2411. reverse use variable for CRNtex (V_RU_CRNtex)
   1000 flux reverse coupling for R_CRNtex → 1000 ∆rG' reverse coupling for R_CRNtex + simultaneous use for R_CRNtex  (cytosol)

2412. transformed Gibbs energy of reaction for CRNtex (V_DRG_CRNtex)
   ∆rG' for R_CRNtex + ∆rG' reverse coupling for R_CRNtex ⇌ ∆rG' forward coupling for R_CRNtex  (cytosol)

2413. forward use variable for CRNtex (V_FU_CRNtex)
   1000 flux forward coupling for R_CRNtex → 1000 ∆rG' forward coupling for R_CRNtex + simultaneous use for R_CRNtex  (cytosol)

2414. forward use variable for ACGK (V_FU_ACGK)
   1000 flux forward coupling for R_ACGK → 1000 ∆rG' forward coupling for R_ACGK  (cytosol)

2415. transformed Gibbs energy of reaction for ACGK (V_DRG_ACGK)
   ∆rG' for R_ACGK ⇌ ∆rG' forward coupling for R_ACGK  (cytosol)

2416. forward use variable for LYSabcpp (V_FU_LYSabcpp)
   1000 flux forward coupling for R_LYSabcpp → 1000 ∆rG' forward coupling for R_LYSabcpp  (cytosol)

2417. transformed Gibbs energy of reaction for LYSabcpp (V_DRG_LYSabcpp)
   ∆rG' for R_LYSabcpp ⇌ ∆rG' forward coupling for R_LYSabcpp  (cytosol)

2418. forward use variable for LCTSt3ipp (V_FU_LCTSt3ipp)
   1000 flux forward coupling for R_LCTSt3ipp → 1000 ∆rG' forward coupling for R_LCTSt3ipp  (cytosol)

2419. transformed Gibbs energy of reaction for LCTSt3ipp (V_DRG_LCTSt3ipp)
   ∆rG' for R_LCTSt3ipp ⇌ ∆rG' forward coupling for R_LCTSt3ipp  (cytosol)

2420. forward use variable for ARBt3ipp (V_FU_ARBt3ipp)
   1000 flux forward coupling for R_ARBt3ipp → 1000 ∆rG' forward coupling for R_ARBt3ipp  (cytosol)

2421. transformed Gibbs energy of reaction for ARBt3ipp (V_DRG_ARBt3ipp)
   ∆rG' for R_ARBt3ipp ⇌ ∆rG' forward coupling for R_ARBt3ipp  (cytosol)

2422. reverse use variable for DINStex (V_RU_DINStex)
   1000 flux reverse coupling for R_DINStex → 1000 ∆rG' reverse coupling for R_DINStex + simultaneous use for R_DINStex  (cytosol)

2423. transformed Gibbs energy of reaction for DINStex (V_DRG_DINStex)
   ∆rG' for R_DINStex + ∆rG' reverse coupling for R_DINStex ⇌ ∆rG' forward coupling for R_DINStex  (cytosol)

2424. forward use variable for DINStex (V_FU_DINStex)
   1000 flux forward coupling for R_DINStex → 1000 ∆rG' forward coupling for R_DINStex + simultaneous use for R_DINStex  (cytosol)

2425. reverse use variable for DHPTPE (V_RU_DHPTPE)
   1000 flux reverse coupling for R_DHPTPE → 1000 ∆rG' reverse coupling for R_DHPTPE + simultaneous use for R_DHPTPE  (cytosol)

2426. transformed Gibbs energy of reaction for DHPTPE (V_DRG_DHPTPE)
   ∆rG' for R_DHPTPE + ∆rG' reverse coupling for R_DHPTPE ⇌ ∆rG' forward coupling for R_DHPTPE  (cytosol)

2427. forward use variable for DHPTPE (V_FU_DHPTPE)
   1000 flux forward coupling for R_DHPTPE → 1000 ∆rG' forward coupling for R_DHPTPE + simultaneous use for R_DHPTPE  (cytosol)

2428. forward use variable for PPDOy (V_FU_PPDOy)
   1000 flux forward coupling for R_PPDOy → 1000 ∆rG' forward coupling for R_PPDOy  (cytosol)

2429. transformed Gibbs energy of reaction for PPDOy (V_DRG_PPDOy)
   ∆rG' for R_PPDOy ⇌ ∆rG' forward coupling for R_PPDOy  (cytosol)

2430. reverse use variable for FALGTHLs (V_RU_FALGTHLs)
   1000 flux reverse coupling for R_FALGTHLs → 1000 ∆rG' reverse coupling for R_FALGTHLs + simultaneous use for R_FALGTHLs  (cytosol)

2431. transformed Gibbs energy of reaction for FALGTHLs (V_DRG_FALGTHLs)
   ∆rG' for R_FALGTHLs + ∆rG' reverse coupling for R_FALGTHLs ⇌ ∆rG' forward coupling for R_FALGTHLs  (cytosol)

2432. forward use variable for FALGTHLs (V_FU_FALGTHLs)
   1000 flux forward coupling for R_FALGTHLs → 1000 ∆rG' forward coupling for R_FALGTHLs + simultaneous use for R_FALGTHLs  (cytosol)

2433. forward use variable for NTD12pp (V_FU_NTD12pp)
   1000 flux forward coupling for R_NTD12pp → 1000 ∆rG' forward coupling for R_NTD12pp  (cytosol)

2434. transformed Gibbs energy of reaction for NTD12pp (V_DRG_NTD12pp)
   ∆rG' for R_NTD12pp ⇌ ∆rG' forward coupling for R_NTD12pp  (cytosol)

2435. reverse use variable for DIMPtex (V_RU_DIMPtex)
   1000 flux reverse coupling for R_DIMPtex → 1000 ∆rG' reverse coupling for R_DIMPtex + simultaneous use for R_DIMPtex  (cytosol)

2436. transformed Gibbs energy of reaction for DIMPtex (V_DRG_DIMPtex)
   ∆rG' for R_DIMPtex + ∆rG' reverse coupling for R_DIMPtex ⇌ ∆rG' forward coupling for R_DIMPtex  (cytosol)

2437. forward use variable for DIMPtex (V_FU_DIMPtex)
   1000 flux forward coupling for R_DIMPtex → 1000 ∆rG' forward coupling for R_DIMPtex + simultaneous use for R_DIMPtex  (cytosol)

2438. forward use variable for GNK (V_FU_GNK)
   1000 flux forward coupling for R_GNK → 1000 ∆rG' forward coupling for R_GNK  (cytosol)

2439. transformed Gibbs energy of reaction for GNK (V_DRG_GNK)
   ∆rG' for R_GNK ⇌ ∆rG' forward coupling for R_GNK  (cytosol)

2440. forward use variable for HMBS (V_FU_HMBS)
   1000 flux forward coupling for R_HMBS → 1000 ∆rG' forward coupling for R_HMBS  (cytosol)

2441. transformed Gibbs energy of reaction for HMBS (V_DRG_HMBS)
   ∆rG' for R_HMBS ⇌ ∆rG' forward coupling for R_HMBS  (cytosol)

2442. forward use variable for 3NTD7pp (V_FU_3NTD7pp)
   1000 flux forward coupling for R_3NTD7pp → 1000 ∆rG' forward coupling for R_3NTD7pp  (cytosol)

2443. transformed Gibbs energy of reaction for 3NTD7pp (V_DRG_3NTD7pp)
   ∆rG' for R_3NTD7pp ⇌ ∆rG' forward coupling for R_3NTD7pp  (cytosol)

2444. reverse use variable for DMStex (V_RU_DMStex)
   1000 flux reverse coupling for R_DMStex → 1000 ∆rG' reverse coupling for R_DMStex + simultaneous use for R_DMStex  (cytosol)

2445. transformed Gibbs energy of reaction for DMStex (V_DRG_DMStex)
   ∆rG' for R_DMStex + ∆rG' reverse coupling for R_DMStex ⇌ ∆rG' forward coupling for R_DMStex  (cytosol)

2446. forward use variable for DMStex (V_FU_DMStex)
   1000 flux forward coupling for R_DMStex → 1000 ∆rG' forward coupling for R_DMStex + simultaneous use for R_DMStex  (cytosol)

2447. forward use variable for 3NTD4pp (V_FU_3NTD4pp)
   1000 flux forward coupling for R_3NTD4pp → 1000 ∆rG' forward coupling for R_3NTD4pp  (cytosol)

2448. transformed Gibbs energy of reaction for 3NTD4pp (V_DRG_3NTD4pp)
   ∆rG' for R_3NTD4pp ⇌ ∆rG' forward coupling for R_3NTD4pp  (cytosol)

2449. forward use variable for 3NTD2pp (V_FU_3NTD2pp)
   1000 flux forward coupling for R_3NTD2pp → 1000 ∆rG' forward coupling for R_3NTD2pp  (cytosol)

2450. transformed Gibbs energy of reaction for 3NTD2pp (V_DRG_3NTD2pp)
   ∆rG' for R_3NTD2pp ⇌ ∆rG' forward coupling for R_3NTD2pp  (cytosol)

2451. forward use variable for 3NTD9pp (V_FU_3NTD9pp)
   1000 flux forward coupling for R_3NTD9pp → 1000 ∆rG' forward coupling for R_3NTD9pp  (cytosol)

2452. transformed Gibbs energy of reaction for 3NTD9pp (V_DRG_3NTD9pp)
   ∆rG' for R_3NTD9pp ⇌ ∆rG' forward coupling for R_3NTD9pp  (cytosol)

2453. forward use variable for RMK (V_FU_RMK)
   1000 flux forward coupling for R_RMK → 1000 ∆rG' forward coupling for R_RMK  (cytosol)

2454. transformed Gibbs energy of reaction for RMK (V_DRG_RMK)
   ∆rG' for R_RMK ⇌ ∆rG' forward coupling for R_RMK  (cytosol)

2455. forward use variable for FHL (V_FU_FHL)
   1000 flux forward coupling for R_FHL → 1000 ∆rG' forward coupling for R_FHL  (cytosol)

2456. transformed Gibbs energy of reaction for FHL (V_DRG_FHL)
   ∆rG' for R_FHL ⇌ ∆rG' forward coupling for R_FHL  (cytosol)

2457. forward use variable for HYPOE (V_FU_HYPOE)
   1000 flux forward coupling for R_HYPOE → 1000 ∆rG' forward coupling for R_HYPOE  (cytosol)

2458. transformed Gibbs energy of reaction for HYPOE (V_DRG_HYPOE)
   ∆rG' for R_HYPOE ⇌ ∆rG' forward coupling for R_HYPOE  (cytosol)

2459. forward use variable for MEPCT (V_FU_MEPCT)
   1000 flux forward coupling for R_MEPCT → 1000 ∆rG' forward coupling for R_MEPCT  (cytosol)

2460. transformed Gibbs energy of reaction for MEPCT (V_DRG_MEPCT)
   ∆rG' for R_MEPCT ⇌ ∆rG' forward coupling for R_MEPCT  (cytosol)

2461. reverse use variable for GLUDy (V_RU_GLUDy)
   1000 flux reverse coupling for R_GLUDy → 1000 ∆rG' reverse coupling for R_GLUDy + simultaneous use for R_GLUDy  (cytosol)

2462. transformed Gibbs energy of reaction for GLUDy (V_DRG_GLUDy)
   ∆rG' for R_GLUDy + ∆rG' reverse coupling for R_GLUDy ⇌ ∆rG' forward coupling for R_GLUDy  (cytosol)

2463. forward use variable for GLUDy (V_FU_GLUDy)
   1000 flux forward coupling for R_GLUDy → 1000 ∆rG' forward coupling for R_GLUDy + simultaneous use for R_GLUDy  (cytosol)

2464. forward use variable for 23PDE7pp (V_FU_23PDE7pp)
   1000 flux forward coupling for R_23PDE7pp → 1000 ∆rG' forward coupling for R_23PDE7pp  (cytosol)

2465. transformed Gibbs energy of reaction for 23PDE7pp (V_DRG_23PDE7pp)
   ∆rG' for R_23PDE7pp ⇌ ∆rG' forward coupling for R_23PDE7pp  (cytosol)

2466. forward use variable for GALTptspp (V_FU_GALTptspp)
   1000 flux forward coupling for R_GALTptspp → 1000 ∆rG' forward coupling for R_GALTptspp  (cytosol)

2467. transformed Gibbs energy of reaction for GALTptspp (V_DRG_GALTptspp)
   ∆rG' for R_GALTptspp ⇌ ∆rG' forward coupling for R_GALTptspp  (cytosol)

2468. reverse use variable for GALURt2rpp (V_RU_GALURt2rpp)
   1000 flux reverse coupling for R_GALURt2rpp → 1000 ∆rG' reverse coupling for R_GALURt2rpp + simultaneous use for R_GALURt2rpp  (cytosol)

2469. transformed Gibbs energy of reaction for GALURt2rpp (V_DRG_GALURt2rpp)
   ∆rG' for R_GALURt2rpp + ∆rG' reverse coupling for R_GALURt2rpp ⇌ ∆rG' forward coupling for R_GALURt2rpp  (cytosol)

2470. forward use variable for GALURt2rpp (V_FU_GALURt2rpp)
   1000 flux forward coupling for R_GALURt2rpp → 1000 ∆rG' forward coupling for R_GALURt2rpp + simultaneous use for R_GALURt2rpp  (cytosol)

2471. reverse use variable for CSNtex (V_RU_CSNtex)
   1000 flux reverse coupling for R_CSNtex → 1000 ∆rG' reverse coupling for R_CSNtex + simultaneous use for R_CSNtex  (cytosol)

2472. transformed Gibbs energy of reaction for CSNtex (V_DRG_CSNtex)
   ∆rG' for R_CSNtex + ∆rG' reverse coupling for R_CSNtex ⇌ ∆rG' forward coupling for R_CSNtex  (cytosol)

2473. forward use variable for CSNtex (V_FU_CSNtex)
   1000 flux forward coupling for R_CSNtex → 1000 ∆rG' forward coupling for R_CSNtex + simultaneous use for R_CSNtex  (cytosol)

2474. forward use variable for GLYCLTDy (V_FU_GLYCLTDy)
   1000 flux forward coupling for R_GLYCLTDy → 1000 ∆rG' forward coupling for R_GLYCLTDy  (cytosol)

2475. transformed Gibbs energy of reaction for GLYCLTDy (V_DRG_GLYCLTDy)
   ∆rG' for R_GLYCLTDy ⇌ ∆rG' forward coupling for R_GLYCLTDy  (cytosol)

2476. forward use variable for LYSDC (V_FU_LYSDC)
   1000 flux forward coupling for R_LYSDC → 1000 ∆rG' forward coupling for R_LYSDC  (cytosol)

2477. transformed Gibbs energy of reaction for LYSDC (V_DRG_LYSDC)
   ∆rG' for R_LYSDC ⇌ ∆rG' forward coupling for R_LYSDC  (cytosol)

2478. forward use variable for DAAD (V_FU_DAAD)
   1000 flux forward coupling for R_DAAD → 1000 ∆rG' forward coupling for R_DAAD  (cytosol)

2479. transformed Gibbs energy of reaction for DAAD (V_DRG_DAAD)
   ∆rG' for R_DAAD ⇌ ∆rG' forward coupling for R_DAAD  (cytosol)

2480. reverse use variable for GLCNt2rpp (V_RU_GLCNt2rpp)
   1000 flux reverse coupling for R_GLCNt2rpp → 1000 ∆rG' reverse coupling for R_GLCNt2rpp + simultaneous use for R_GLCNt2rpp  (cytosol)

2481. transformed Gibbs energy of reaction for GLCNt2rpp (V_DRG_GLCNt2rpp)
   ∆rG' for R_GLCNt2rpp + ∆rG' reverse coupling for R_GLCNt2rpp ⇌ ∆rG' forward coupling for R_GLCNt2rpp  (cytosol)

2482. forward use variable for GLCNt2rpp (V_FU_GLCNt2rpp)
   1000 flux forward coupling for R_GLCNt2rpp → 1000 ∆rG' forward coupling for R_GLCNt2rpp + simultaneous use for R_GLCNt2rpp  (cytosol)

2483. forward use variable for GLCptspp (V_FU_GLCptspp)
   1000 flux forward coupling for R_GLCptspp → 1000 ∆rG' forward coupling for R_GLCptspp  (cytosol)

2484. transformed Gibbs energy of reaction for GLCptspp (V_DRG_GLCptspp)
   ∆rG' for R_GLCptspp ⇌ ∆rG' forward coupling for R_GLCptspp  (cytosol)

2485. reverse use variable for GLCRt2rpp (V_RU_GLCRt2rpp)
   1000 flux reverse coupling for R_GLCRt2rpp → 1000 ∆rG' reverse coupling for R_GLCRt2rpp + simultaneous use for R_GLCRt2rpp  (cytosol)

2486. transformed Gibbs energy of reaction for GLCRt2rpp (V_DRG_GLCRt2rpp)
   ∆rG' for R_GLCRt2rpp + ∆rG' reverse coupling for R_GLCRt2rpp ⇌ ∆rG' forward coupling for R_GLCRt2rpp  (cytosol)

2487. forward use variable for GLCRt2rpp (V_FU_GLCRt2rpp)
   1000 flux forward coupling for R_GLCRt2rpp → 1000 ∆rG' forward coupling for R_GLCRt2rpp + simultaneous use for R_GLCRt2rpp  (cytosol)

2488. forward use variable for GLCt2pp (V_FU_GLCt2pp)
   1000 flux forward coupling for R_GLCt2pp → 1000 ∆rG' forward coupling for R_GLCt2pp  (cytosol)

2489. transformed Gibbs energy of reaction for GLCt2pp (V_DRG_GLCt2pp)
   ∆rG' for R_GLCt2pp ⇌ ∆rG' forward coupling for R_GLCt2pp  (cytosol)

2490. reverse use variable for UREAtpp (V_RU_UREAtpp)
   1000 flux reverse coupling for R_UREAtpp → 1000 ∆rG' reverse coupling for R_UREAtpp + simultaneous use for R_UREAtpp  (cytosol)

2491. transformed Gibbs energy of reaction for UREAtpp (V_DRG_UREAtpp)
   ∆rG' for R_UREAtpp + ∆rG' reverse coupling for R_UREAtpp ⇌ ∆rG' forward coupling for R_UREAtpp  (cytosol)

2492. forward use variable for UREAtpp (V_FU_UREAtpp)
   1000 flux forward coupling for R_UREAtpp → 1000 ∆rG' forward coupling for R_UREAtpp + simultaneous use for R_UREAtpp  (cytosol)

2493. forward use variable for XANt2pp (V_FU_XANt2pp)
   1000 flux forward coupling for R_XANt2pp → 1000 ∆rG' forward coupling for R_XANt2pp  (cytosol)

2494. transformed Gibbs energy of reaction for XANt2pp (V_DRG_XANt2pp)
   ∆rG' for R_XANt2pp ⇌ ∆rG' forward coupling for R_XANt2pp  (cytosol)

2495. forward use variable for GLYC3Pabcpp (V_FU_GLYC3Pabcpp)
   1000 flux forward coupling for R_GLYC3Pabcpp → 1000 ∆rG' forward coupling for R_GLYC3Pabcpp  (cytosol)

2496. transformed Gibbs energy of reaction for GLYC3Pabcpp (V_DRG_GLYC3Pabcpp)
   ∆rG' for R_GLYC3Pabcpp ⇌ ∆rG' forward coupling for R_GLYC3Pabcpp  (cytosol)

2497. reverse use variable for PPPNt2rpp (V_RU_PPPNt2rpp)
   1000 flux reverse coupling for R_PPPNt2rpp → 1000 ∆rG' reverse coupling for R_PPPNt2rpp + simultaneous use for R_PPPNt2rpp  (cytosol)

2498. transformed Gibbs energy of reaction for PPPNt2rpp (V_DRG_PPPNt2rpp)
   ∆rG' for R_PPPNt2rpp + ∆rG' reverse coupling for R_PPPNt2rpp ⇌ ∆rG' forward coupling for R_PPPNt2rpp  (cytosol)

2499. forward use variable for PPPNt2rpp (V_FU_PPPNt2rpp)
   1000 flux forward coupling for R_PPPNt2rpp → 1000 ∆rG' forward coupling for R_PPPNt2rpp + simultaneous use for R_PPPNt2rpp  (cytosol)

2500. reverse use variable for PTRCORNt7pp (V_RU_PTRCORNt7pp)
   1000 flux reverse coupling for R_PTRCORNt7pp → 1000 ∆rG' reverse coupling for R_PTRCORNt7pp + simultaneous use for R_PTRCORNt7pp  (cytosol)

2501. transformed Gibbs energy of reaction for PTRCORNt7pp (V_DRG_PTRCORNt7pp)
   ∆rG' for R_PTRCORNt7pp + ∆rG' reverse coupling for R_PTRCORNt7pp ⇌ ∆rG' forward coupling for R_PTRCORNt7pp  (cytosol)

2502. forward use variable for PTRCORNt7pp (V_FU_PTRCORNt7pp)
   1000 flux forward coupling for R_PTRCORNt7pp → 1000 ∆rG' forward coupling for R_PTRCORNt7pp + simultaneous use for R_PTRCORNt7pp  (cytosol)